A KEGG organism pathway
Organism: Aeromicrobium sp. A1-2 (Prokaryotes > Bacteria > Actinomycetota > Aeromicrobium)
Derived from the reference map by orthology, which does not show that the pathway is active here.

Reaction sequence 1:
1) Pyruvate => (S)-2-Acetolactate. (S)-2-Acetolactate + CO2 <=> 2 Pyruvate (R00226, EC 2.2.1.6). Catalysed by acetolactate synthase I/II/III large subunit: C6I20_02395, C6I20_09965; acetolactate synthase I/III small subunit: C6I20_09960.
2) (S)-2-Acetolactate <=> 3-Hydroxy-3-methyl-2-oxobutanoic acid (R05071, EC 1.1.1.86). Catalysed by ketol-acid reductoisomerase: C6I20_09955.
3) 3-Hydroxy-3-methyl-2-oxobutanoic acid => (R)-2,3-Dihydroxy-3-methylbutanoate. (R)-2,3-Dihydroxy-3-methylbutanoate + NADP+ <=> 3-Hydroxy-3-methyl-2-oxobutanoic acid + NADPH + H+ (R04440, EC 1.1.1.86). Catalysed by ketol-acid reductoisomerase: C6I20_09955.
  Alternative to steps 2-3: (S)-2-Acetolactate => (R)-2,3-Dihydroxy-3-methylbutanoate. (R)-2,3-Dihydroxy-3-methylbutanoate + NADP+ <=> (S)-2-Acetolactate + NADPH + H+ (R04439, EC 1.1.1.86). Catalysed by ketol-acid reductoisomerase: C6I20_09955.
4) (R)-2,3-Dihydroxy-3-methylbutanoate => 3-Methyl-2-oxobutanoic acid. (R)-2,3-Dihydroxy-3-methylbutanoate <=> 3-Methyl-2-oxobutanoic acid + H2O (R04441, EC 4.2.1.9). Catalysed by dihydroxy-acid dehydratase: ilvD (C6I20_09975).
5) 3-Methyl-2-oxobutanoic acid <=> L-Valine. L-Valine + 2-Oxoglutarate <=> 3-Methyl-2-oxobutanoic acid + L-Glutamate (R01214, EC 2.6.1.42). Catalysed by branched-chain amino acid aminotransferase: C6I20_09330, C6I20_09920.
6) New starting compound: 2-Oxobutanoate => (S)-2-Aceto-2-hydroxybutanoate. Pyruvate + 2-Oxobutanoate <=> (S)-2-Aceto-2-hydroxybutanoate + CO2 (R08648, EC 2.2.1.6). Catalysed by acetolactate synthase I/II/III large subunit: C6I20_02395, C6I20_09965; acetolactate synthase I/III small subunit: C6I20_09960.
7) (S)-2-Aceto-2-hydroxybutanoate <=> (R)-3-Hydroxy-3-methyl-2-oxopentanoate (R05069, EC 1.1.1.86). Catalysed by ketol-acid reductoisomerase: C6I20_09955.
8) (R)-3-Hydroxy-3-methyl-2-oxopentanoate => (R)-2,3-Dihydroxy-3-methylpentanoate. (R)-2,3-Dihydroxy-3-methylpentanoate + NADP+ <=> (R)-3-Hydroxy-3-methyl-2-oxopentanoate + NADPH + H+ (R05068, EC 1.1.1.86). Catalysed by ketol-acid reductoisomerase: C6I20_09955.
9) (R)-2,3-Dihydroxy-3-methylpentanoate => (S)-3-Methyl-2-oxopentanoic acid. (R)-2,3-Dihydroxy-3-methylpentanoate <=> (S)-3-Methyl-2-oxopentanoic acid + H2O (R05070, EC 4.2.1.9). Catalysed by dihydroxy-acid dehydratase: ilvD.
10) (S)-3-Methyl-2-oxopentanoic acid <=> L-Isoleucine. L-Isoleucine + 2-Oxoglutarate <=> (S)-3-Methyl-2-oxopentanoic acid + L-Glutamate (R02199, EC 2.6.1.42). Catalysed by branched-chain amino acid aminotransferase: C6I20_09330, C6I20_09920.

Reaction sequence 2:
1) Oxaloacetate + Acetyl-CoA => Citrate. Citrate + CoA <=> Acetyl-CoA + H2O + Oxaloacetate (R00351, EC 2.3.3.1). Catalysed by citrate synthase: C6I20_01670, C6I20_12565.
2) Citrate => Isocitrate. Citrate <=> cis-Aconitate + H2O (R01325, EC 4.2.1.3). Catalysed by aconitate hydratase A / 2-methylisocitrate dehydratase: acnA (C6I20_06225). Then: Isocitrate <=> cis-Aconitate + H2O (R01900, EC 4.2.1.3). Catalysed by aconitate hydratase A / 2-methylisocitrate dehydratase: acnA. Alternatively: Citrate <=> Isocitrate (R01324, EC 4.2.1.3). Catalysed by aconitate hydratase A / 2-methylisocitrate dehydratase: acnA.
3) Isocitrate => 2-Oxoglutarate. Isocitrate + NADP+ <=> Oxalosuccinate + NADPH + H+ (R01899, EC 1.1.1.42). Catalysed by isocitrate dehydrogenase: C6I20_02030. Then: Oxalosuccinate <=> 2-Oxoglutarate + CO2 (R00268, EC 1.1.1.42). Catalysed by isocitrate dehydrogenase: C6I20_02030. Alternatively: Isocitrate + NADP+ <=> 2-Oxoglutarate + CO2 + NADPH + H+ (R00267, EC 1.1.1.42). Catalysed by isocitrate dehydrogenase: C6I20_02030.

Reaction sequence 3:
1) L-Glutamate => N-Acetyl-L-glutamate. Acetyl-CoA + L-Glutamate <=> CoA + N-Acetyl-L-glutamate (R00259, EC 2.3.1.1). Catalysed by glutamate N-acetyltransferase / amino-acid N-acetyltransferase: C6I20_08850; N-acetylglutamate synthase: C6I20_11430.
2) N-Acetyl-L-glutamate => N-Acetyl-L-glutamate 5-phosphate. ATP + N-Acetyl-L-glutamate <=> ADP + N-Acetyl-L-glutamate 5-phosphate (R02649, EC 2.7.2.8). Catalysed by acetylglutamate kinase: argB (C6I20_08845).
3) N-Acetyl-L-glutamate 5-phosphate => N-Acetyl-L-glutamate 5-semialdehyde. N-Acetyl-L-glutamate 5-semialdehyde + Orthophosphate + NADP+ <=> N-Acetyl-L-glutamate 5-phosphate + NADPH + H+ (R03443, EC 1.2.1.38). Catalysed by N-acetyl-gamma-glutamyl-phosphate reductase: C6I20_08855.
4) N-Acetyl-L-glutamate 5-semialdehyde => N-Acetylornithine. N-Acetylornithine + 2-Oxoglutarate <=> N-Acetyl-L-glutamate 5-semialdehyde + L-Glutamate (R02283, EC 2.6.1.11). Catalysed by acetylornithine/N-succinyldiaminopimelate aminotransferase: C6I20_08840.
5) N-Acetylornithine => L-Ornithine. N-Acetylornithine + H2O <=> Acetate + L-Ornithine (R00669, EC 3.5.1.16). Catalysed by acetylornithine deacetylase: C6I20_16270. Alternatively: N-Acetylornithine + L-Glutamate <=> L-Ornithine + N-Acetyl-L-glutamate (R02282, EC 2.3.1.35). Catalysed by glutamate N-acetyltransferase / amino-acid N-acetyltransferase: C6I20_08850.

Reaction sequence 4:
1) 3-Methyl-2-oxobutanoic acid + Acetyl-CoA => alpha-Isopropylmalate. alpha-Isopropylmalate + CoA <=> Acetyl-CoA + 3-Methyl-2-oxobutanoic acid + H2O (R01213, EC 2.3.3.13). Catalysed by 2-isopropylmalate synthase: leuA (C6I20_04615), C6I20_09905.
2) alpha-Isopropylmalate => (2R,3S)-3-Isopropylmalate. alpha-Isopropylmalate <=> 2-Isopropylmaleate + H2O (R03968, EC 4.2.1.33). Catalysed by 3-isopropylmalate/(R)-2-methylmalate dehydratase large subunit: leuC (C6I20_04715); 3-isopropylmalate/(R)-2-methylmalate dehydratase small subunit: leuD (C6I20_04720). Then: (2R,3S)-3-Isopropylmalate <=> 2-Isopropylmaleate + H2O (R04001, EC 4.2.1.33). Catalysed by 3-isopropylmalate/(R)-2-methylmalate dehydratase large subunit: leuC; 3-isopropylmalate/(R)-2-methylmalate dehydratase small subunit: leuD.
3) (2R,3S)-3-Isopropylmalate => 4-Methyl-2-oxopentanoate. (2R,3S)-3-Isopropylmalate + NAD+ <=> (2S)-2-Isopropyl-3-oxosuccinate + NADH + H+ (R04426, EC 1.1.1.85). Catalysed by 3-isopropylmalate dehydrogenase: C6I20_09925. Then: 4-Methyl-2-oxopentanoate + CO2 <=> (2S)-2-Isopropyl-3-oxosuccinate (R01652). Non-enzymatic.

Reaction sequence 5 (genes listed for only part of it):
1) Pyruvate => (R)-2-Methylmalate. Reaction R07399. No gene is listed for this step.
2) (R)-2-Methylmalate => 2-Methylmaleate. (R)-2-Methylmalate <=> 2-Methylmaleate + H2O (R03896, EC 4.2.1.35). Catalysed by 3-isopropylmalate/(R)-2-methylmalate dehydratase large subunit: leuC; 3-isopropylmalate/(R)-2-methylmalate dehydratase small subunit: leuD.
3) 2-Methylmaleate => D-erythro-3-Methylmalate. 2-Methylmaleate + H2O <=> D-erythro-3-Methylmalate (R03898, EC 4.2.1.35). Catalysed by 3-isopropylmalate/(R)-2-methylmalate dehydratase large subunit: leuC; 3-isopropylmalate/(R)-2-methylmalate dehydratase small subunit: leuD.
4) D-erythro-3-Methylmalate => 2-Oxobutanoate. 2-Oxobutanoate + CO2 + NADH + H+ <=> D-erythro-3-Methylmalate + NAD+ (R00994, EC 1.1.1.85). Catalysed by 3-isopropylmalate dehydrogenase: C6I20_09925.

Further reactions:
  L-Aspartate => 4-Phospho-L-aspartate. ATP + L-Aspartate <=> ADP + 4-Phospho-L-aspartate (R00480, EC 2.7.2.4). Catalysed by aspartate kinase: C6I20_14475.
  4-Phospho-L-aspartate => L-Aspartate 4-semialdehyde. L-Aspartate 4-semialdehyde + Orthophosphate + NADP+ <=> 4-Phospho-L-aspartate + NADPH + H+ (R02291, EC 1.2.1.11). Catalysed by aspartate-semialdehyde dehydrogenase: C6I20_14470.
  2-Oxoglutarate <=> L-Glutamate. L-Alanine + 2-Oxoglutarate <=> Pyruvate + L-Glutamate (R00258, EC 2.6.1.2). Catalysed by alanine-synthesizing transaminase: C6I20_05755.
  2-Oxoglutarate => Succinyl-CoA. 2-Oxoglutarate + CoA + NAD+ <=> Succinyl-CoA + CO2 + NADH + H+ (R08549, EC 1.2.1.105). Catalysed by dihydrolipoyl dehydrogenase: lpdA (C6I20_05390); multifunctional 2-oxoglutarate metabolism enzyme: kgd (C6I20_10550).
  2-Oxoadipate => Glutaryl-CoA. 2-Oxoadipate + CoA + NAD+ <=> Glutaryl-CoA + CO2 + NADH + H+ (R01933, EC 1.2.1.-). Catalysed by dihydrolipoyl dehydrogenase: lpdA.
  Pyruvate => Acetyl-CoA. Pyruvate + CoA + NAD+ <=> Acetyl-CoA + CO2 + NADH + H+ (R00209, EC 1.2.1.104). Catalysed by pyruvate dehydrogenase E1 component: aceE (C6I20_04910); dihydrolipoyl dehydrogenase: lpdA; pyruvate dehydrogenase E2 component (dihydrolipoyllysine-residue acetyltransferase): sucB (C6I20_05385).
  3-Methyl-2-oxobutanoic acid => 2-Methylpropanoyl-CoA. 3-Methyl-2-oxobutanoic acid + CoA + NAD+ <=> 2-Methylpropanoyl-CoA + CO2 + NADH + H+ (R01210, EC 1.2.1.25). Catalysed by 2-oxoisovalerate dehydrogenase E1 component subunit alpha: pdhA (C6I20_12975), pdhA (C6I20_16360); 2-oxoisovalerate dehydrogenase E1 component subunit beta: C6I20_12970, C6I20_16365; dihydrolipoyl dehydrogenase: lpdA; 2-oxoisovalerate dehydrogenase E2 component (dihydrolipoyl transacylase): C6I20_12965, C6I20_16370; 2-oxoisovalerate dehydrogenase E1 component: C6I20_02200.
  2-Oxobutanoate <=> (S)-2-Aminobutanoate. (S)-2-Aminobutanoate + 2-Oxoglutarate <=> 2-Oxobutanoate + L-Glutamate (R10991, EC 2.6.1.42). Catalysed by branched-chain amino acid aminotransferase: C6I20_09330, C6I20_09920.
  (S)-3-Methyl-2-oxopentanoic acid => (S)-2-Methylbutanoyl-CoA. (S)-3-Methyl-2-oxopentanoic acid + CoA + NAD+ <=> (S)-2-Methylbutanoyl-CoA + CO2 + NADH + H+ (R03171, EC 1.2.1.25). Catalysed by 2-oxoisovalerate dehydrogenase E1 component subunit alpha: pdhA; 2-oxoisovalerate dehydrogenase E1 component subunit beta: C6I20_12970, C6I20_16365; dihydrolipoyl dehydrogenase: lpdA; 2-oxoisovalerate dehydrogenase E2 component (dihydrolipoyl transacylase): C6I20_12965, C6I20_16370; 2-oxoisovalerate dehydrogenase E1 component: C6I20_02200.
  alpha-Isopropylmalate => (2R,3S)-3-Isopropylmalate. (2R,3S)-3-Isopropylmalate <=> alpha-Isopropylmalate (R10170, EC 4.2.1.33). Catalysed by 3-isopropylmalate/(R)-2-methylmalate dehydratase large subunit: leuC; 3-isopropylmalate/(R)-2-methylmalate dehydratase small subunit: leuD.
  (2R,3S)-3-Isopropylmalate => 4-Methyl-2-oxopentanoate. (2R,3S)-3-Isopropylmalate + NAD+ <=> 4-Methyl-2-oxopentanoate + CO2 + NADH + H+ (R10052, EC 1.1.1.85). Catalysed by 3-isopropylmalate dehydrogenase: C6I20_09925.
  4-Methyl-2-oxopentanoate <=> L-Leucine. L-Leucine + 2-Oxoglutarate <=> 4-Methyl-2-oxopentanoate + L-Glutamate (R01090, EC 2.6.1.42). Catalysed by branched-chain amino acid aminotransferase: C6I20_09330, C6I20_09920.
  4-Methyl-2-oxopentanoate => 3-Methylbutanoyl-CoA. 4-Methyl-2-oxopentanoate + CoA + NAD+ <=> 3-Methylbutanoyl-CoA + CO2 + NADH + H+ (R01651, EC 1.2.1.25). Catalysed by 2-oxoisovalerate dehydrogenase E1 component subunit alpha: pdhA; 2-oxoisovalerate dehydrogenase E1 component subunit beta: C6I20_12970, C6I20_16365; dihydrolipoyl dehydrogenase: lpdA; 2-oxoisovalerate dehydrogenase E2 component (dihydrolipoyl transacylase): C6I20_12965, C6I20_16370; 2-oxoisovalerate dehydrogenase E1 component: C6I20_02200.
  2-(2'-Methylthio)ethylmalic acid <=> 3-(2'-Methylthio)ethylmalic acid (R08620, EC 4.2.1.170). Catalysed by 3-isopropylmalate/(R)-2-methylmalate dehydratase large subunit: leuC.
  Links 2-Oxo-5-methylthiopentanoic acid and Homomethionine. 2-Oxo-5-methylthiopentanoic acid + L-Amino acid <=> Homomethionine + 2-Oxo acid (R08622, EC 2.6.1.-). Catalysed by branched-chain amino acid aminotransferase: C6I20_09330, C6I20_09920.
  2-(3'-Methylthio)propylmalic acid <=> 3-(3'-Methylthio)propylmalic acid (R08624, EC 4.2.1.170). Catalysed by 3-isopropylmalate/(R)-2-methylmalate dehydratase large subunit: leuC.
  Links 2-Oxo-6-methylthiohexanoic acid and Dihomomethionine. 2-Oxo-6-methylthiohexanoic acid + L-Amino acid <=> Dihomomethionine + 2-Oxo acid (R08626, EC 2.6.1.-). Catalysed by branched-chain amino acid aminotransferase: C6I20_09330, C6I20_09920.
  2-(4'-Methylthio)butylmalic acid <=> 3-(4'-Methylthio)butylmalic acid (R08628, EC 4.2.1.170). Catalysed by 3-isopropylmalate/(R)-2-methylmalate dehydratase large subunit: leuC.
  2-(5'-Methylthio)pentylmalic acid <=> 3-(5'-Methylthio)pentylmalic acid (R08634, EC 4.2.1.170). Catalysed by 3-isopropylmalate/(R)-2-methylmalate dehydratase large subunit: leuC.
  2-(6'-Methylthio)hexylmalic acid <=> 3-(6'-Methylthio)hexylmalic acid (R08641, EC 4.2.1.170). Catalysed by 3-isopropylmalate/(R)-2-methylmalate dehydratase large subunit: leuC.
  2-(7'-Methylthio)heptylmalic acid <=> 3-(7'-Methylthio)heptylmalic acid (R08645, EC 4.2.1.170). Catalysed by 3-isopropylmalate/(R)-2-methylmalate dehydratase large subunit: leuC.

Name of this pathway: 2-Oxocarboxylic acid metabolism - Aeromicrobium sp. A1-2
KEGG pathway aeb01210
Class: Pathway map

2-Oxocarboxylic acids, also called 2-oxo acids and alpha-keto acids, are the most elementary set of metabolites that includes pyruvate (2-oxopropanoate), 2-oxobutanoate, oxaloacetate (2-oxosuccinate) and 2-oxoglutarate. This diagram illustrates the architecture of chain extension and modification reaction modules for 2-oxocarboxylic acids. The chain extension module RM001 is a tricarboxylic pathway where acetyl-CoA derived carbon is used to extend the chain length by one. The chain modification modules RM002 (including RM032) and RM033, together with a reductive amination step (RC00006 or RC00036), generate basic and branched-chain amino acids, respectively. The modification module RM030 is used in the biosynthesis of glucosinolates, a class of plant secondary metabolites, for conversion to oxime followed by addition of thio-glucose moiety. Furthermore, the chain extension from 2-oxoadipate to 2-oxosuberate is followed by coenzyme B biosynthesis in methonogenic archaea.

Modules complete in this genome:
  Valine/isoleucine biosynthesis, pyruvate => valine / 2-oxobutanoate => isoleucine (M00019)
  Ornithine biosynthesis, glutamate => ornithine (M00028)
  Citrate cycle, first carbon oxidation, oxaloacetate => 2-oxoglutarate (M00010)
  Citrate cycle, second carbon oxidation, 2-oxoglutarate => oxaloacetate (M00011)
  Leucine biosynthesis, 2-oxoisovalerate => 2-oxoisocaproate (M00432)
  Pyruvate oxidation, pyruvate => acetyl-CoA (M00307)
